# RNA polymerase - Brachybacterium sp. NBEC-018
KEGG pathway brha03020
Organism: Brachybacterium sp. NBEC-018 (Prokaryotes > Bacteria > Actinomycetota > Brachybacterium)
Projected from a reference pathway through KEGG orthologs, so not all of it need apply to this organism.
Only part of this genome's gene assignments is listed here.
Class: Genetic Information Processing > Transcription

[Genes]
  NLU66_07865: DNA-directed RNA polymerase subunit alpha [K03040; EC 2.7.7.6]
  rpoB (NLU66_07630): DNA-directed RNA polymerase subunit beta [K03043; EC 2.7.7.6]
  NLU66_07635: DNA-directed RNA polymerase subunit beta' [K03046; EC 2.7.7.6]
  rpoZ (NLU66_12575): DNA-directed RNA polymerase subunit omega [K03060; EC 2.7.7.6]
